# Fatty acid degradation - Cupriavidus sp. P-10
KEGG pathway cupp00071
Organism: Cupriavidus sp. P-10 (Prokaryotes > Bacteria > Betaproteobacteria > Cupriavidus)
Projected from a reference pathway through KEGG orthologs, so not all of it need apply to this organism.
Only part of this genome's gene assignments is listed here.
Class: Metabolism > Lipid metabolism

## Reactions
Palmitoyl-CoA => trans-Hexadec-2-enoyl-CoA. Palmitoyl-CoA + FAD <=> trans-Hexadec-2-enoyl-CoA + FADH2 (R01279, EC 1.3.8.7). Catalysed by acyl-CoA dehydrogenase: CTP10_R14190, CTP10_R39180.
Tetradecanoyl-CoA => trans-Tetradec-2-enoyl-CoA. Tetradecanoyl-CoA + FAD <=> trans-Tetradec-2-enoyl-CoA + FADH2 (R03990, EC 1.3.8.7). Catalysed by acyl-CoA dehydrogenase: CTP10_R14190, CTP10_R39180.
Lauroyl-CoA => 2-trans-Dodecenoyl-CoA. Lauroyl-CoA + FAD <=> 2-trans-Dodecenoyl-CoA + FADH2 (R03857, EC 1.3.8.7). Catalysed by acyl-CoA dehydrogenase: CTP10_R14190, CTP10_R39180.
Decanoyl-CoA => trans-Dec-2-enoyl-CoA. Decanoyl-CoA + FAD <=> trans-Dec-2-enoyl-CoA + FADH2 (R04754, EC 1.3.8.7). Catalysed by acyl-CoA dehydrogenase: CTP10_R14190, CTP10_R39180.
Octanoyl-CoA => trans-Oct-2-enoyl-CoA. Octanoyl-CoA + FAD <=> trans-Oct-2-enoyl-CoA + FADH2 (R03777, EC 1.3.8.7). Catalysed by acyl-CoA dehydrogenase: CTP10_R14190, CTP10_R39180.
Hexanoyl-CoA => trans-Hex-2-enoyl-CoA. Hexanoyl-CoA + FAD <=> trans-Hex-2-enoyl-CoA + FADH2 (R04751, EC 1.3.8.1, 1.3.8.7). Catalysed by butyryl-CoA dehydrogenase: CTP10_R01180; acyl-CoA dehydrogenase: CTP10_R14190, CTP10_R39180.
3-Oxohexanoyl-CoA <=> Butanoyl-CoA + Acetyl-CoA. Acetyl-CoA + Butanoyl-CoA <=> CoA + 3-Oxohexanoyl-CoA (R01177, EC 2.3.1.9). Catalysed by acetyl-CoA C-acetyltransferase: CTP10_R01160, CTP10_R12530, CTP10_R12580, CTP10_R15110, CTP10_R15580, CTP10_R37230, CTP10_R48210, CTP10_R49080, CTP10_R49090, CTP10_R49270, CTP10_R63110, bktB (CTP10_R80510).
Butanoyl-CoA => Crotonoyl-CoA. Butanoyl-CoA + FAD <=> FADH2 + Crotonoyl-CoA (R01175, EC 1.3.8.1, 1.3.8.7). Catalysed by butyryl-CoA dehydrogenase: CTP10_R01180; acyl-CoA dehydrogenase: CTP10_R14190, CTP10_R39180.
Acetoacetyl-CoA <=> Acetyl-CoA. 2 Acetyl-CoA <=> CoA + Acetoacetyl-CoA (R00238, EC 2.3.1.9). Catalysed by acetyl-CoA C-acetyltransferase: CTP10_R01160, CTP10_R12530, CTP10_R12580, CTP10_R15110, CTP10_R15580, CTP10_R37230, CTP10_R48210, CTP10_R49080, CTP10_R49090, CTP10_R49270, CTP10_R63110, bktB.
Primary alcohol <=> Aldehyde. Primary alcohol + NAD+ <=> Aldehyde + NADH + H+ (R00623, EC 1.1.1.1). Catalysed by S-(hydroxymethyl)glutathione dehydrogenase / alcohol dehydrogenase: CTP10_R69930; alcohol dehydrogenase: CTP10_R62580.
Aldehyde <=> Fatty acid. Aldehyde + NAD+ + H2O <=> Fatty acid + NADH + H+ (R00631, EC 1.2.1.3). Catalysed by aldehyde dehydrogenase (NAD+): CTP10_R17300.
Oxidized rubredoxin => Reduced rubredoxin. 2 Reduced rubredoxin + NAD+ + H+ <=> 2 Oxidized rubredoxin + NADH (R02000, EC 1.18.1.3). Catalysed by 3-phenylpropionate/trans-cinnamate dioxygenase ferredoxin reductase component: CTP10_R58150.

## Modules complete in this genome
beta-Oxidation (M00087)
